A KEGG organism pathway
Organism: Bartonella henselae BM1374163 (Prokaryotes > Bacteria > Alphaproteobacteria > Bartonella)
Genes are placed on KEGG's reference pathway by orthology. The organism may not use every step.
Only part of this genome's gene assignments is listed here.

## Reaction sequence 1
1. Glycerone phosphate <=> D-Glyceraldehyde 3-phosphate. D-Glyceraldehyde 3-phosphate <=> Glycerone phosphate (R01015, EC 5.3.1.1). Catalysed by triosephosphate isomerase (TIM): tpiA (PRJBM_00578).
2. D-Glyceraldehyde 3-phosphate <=> 3-Phospho-D-glyceroyl phosphate. D-Glyceraldehyde 3-phosphate + Orthophosphate + NAD+ <=> 3-Phospho-D-glyceroyl phosphate + NADH + H+ (R01061, EC 1.2.1.12). Catalysed by glyceraldehyde 3-phosphate dehydrogenase (phosphorylating): gap (PRJBM_01482).
3. 3-Phospho-D-glyceroyl phosphate <=> 3-Phospho-D-glycerate. ATP + 3-Phospho-D-glycerate <=> ADP + 3-Phospho-D-glyceroyl phosphate (R01512, EC 2.7.2.3). Catalysed by phosphoglycerate kinase: pgk (PRJBM_01481).
4. 3-Phospho-D-glycerate <=> 2-Phospho-D-glycerate. 2-Phospho-D-glycerate <=> 3-Phospho-D-glycerate (R01518, EC 5.4.2.11). Catalysed by 2,3-bisphosphoglycerate-dependent phosphoglycerate mutase: gpmA (PRJBM_01206).
5. 2-Phospho-D-glycerate <=> Phosphoenolpyruvate. 2-Phospho-D-glycerate <=> Phosphoenolpyruvate + H2O (R00658, EC 4.2.1.11). Catalysed by enolase 1/2/3: eno (PRJBM_00582).
6. Phosphoenolpyruvate => Pyruvate. ATP + Pyruvate <=> ADP + Phosphoenolpyruvate (R00200, EC 2.7.1.40). Catalysed by pyruvate kinase: pykA_2 (PRJBM_01487).

## Reaction sequence 2
1. Pyruvate + Thiamin diphosphate => 2-(alpha-Hydroxyethyl)thiamine diphosphate. Pyruvate + Thiamin diphosphate <=> 2-(alpha-Hydroxyethyl)thiamine diphosphate + CO2 (R00014, EC 1.2.4.1). Catalysed by pyruvate dehydrogenase E1 component subunit alpha: pdhA (PRJBM_00586); pyruvate dehydrogenase E1 component subunit beta: pdhB (PRJBM_00587).
2. 2-(alpha-Hydroxyethyl)thiamine diphosphate + Enzyme N6-(lipoyl)lysine <=> [Dihydrolipoyllysine-residue acetyltransferase] S-acetyldihydrolipoyllysine + Thiamin diphosphate (R03270, EC 1.2.4.1). Catalysed by pyruvate dehydrogenase E1 component subunit alpha: pdhA; pyruvate dehydrogenase E1 component subunit beta: pdhB.
3. [Dihydrolipoyllysine-residue acetyltransferase] S-acetyldihydrolipoyllysine <=> Acetyl-CoA + Enzyme N6-(dihydrolipoyl)lysine. Acetyl-CoA + Enzyme N6-(dihydrolipoyl)lysine <=> CoA + [Dihydrolipoyllysine-residue acetyltransferase] S-acetyldihydrolipoyllysine (R02569, EC 2.3.1.12). Catalysed by pyruvate dehydrogenase E2 component (dihydrolipoyllysine-residue acetyltransferase): pdhC (PRJBM_00588).
Alternative to steps 1-3: Pyruvate => Acetyl-CoA. Pyruvate + CoA + NAD+ <=> Acetyl-CoA + CO2 + NADH + H+ (R00209, EC 1.2.1.104). Catalysed by pyruvate dehydrogenase E1 component subunit alpha: pdhA; pyruvate dehydrogenase E1 component subunit beta: pdhB; dihydrolipoyl dehydrogenase: pdhD1 (PRJBM_00589), pdhD2 (PRJBM_01639); pyruvate dehydrogenase E2 component (dihydrolipoyllysine-residue acetyltransferase): pdhC.
4. Enzyme N6-(dihydrolipoyl)lysine <=> Enzyme N6-(lipoyl)lysine. Enzyme N6-(dihydrolipoyl)lysine + NAD+ <=> Enzyme N6-(lipoyl)lysine + NADH + H+ (R07618, EC 1.8.1.4). Catalysed by dihydrolipoyl dehydrogenase: pdhD1, pdhD2.

## Reaction sequence 3 (genes listed for only part of it)
1. alpha-D-Glucose => alpha-D-Glucose 6-phosphate. Reaction R01786 or R02189 or R09085.
2. alpha-D-Glucose 6-phosphate <=> D-Fructose 6-phosphate (R13199, EC 5.3.1.9). Catalysed by glucose-6-phosphate isomerase: pgi (PRJBM_00141).
3. D-Fructose 6-phosphate => D-Fructose 1,6-bisphosphate. Reaction R00756 or R05805.
4. D-Fructose 1,6-bisphosphate <=> Glycerone phosphate + D-Glyceraldehyde 3-phosphate (R01068, EC 4.1.2.13). Catalysed by fructose-bisphosphate aldolase, class I: fbaB_3 (PRJBM_01480).
5. Glycerone phosphate <=> D-Glyceraldehyde 3-phosphate. Reaction R01015 (tpiA), as in step 1 of reaction sequence 1.
6. D-Glyceraldehyde 3-phosphate <=> 3-Phospho-D-glyceroyl phosphate. Reaction R01061 (gap), as in step 2 of reaction sequence 1.
7. 3-Phospho-D-glyceroyl phosphate <=> 3-Phospho-D-glycerate. Reaction R01512 (pgk), as in step 3 of reaction sequence 1.
8. 3-Phospho-D-glycerate <=> 2-Phospho-D-glycerate. Reaction R01518 (gpmA), as in step 4 of reaction sequence 1.
9. 2-Phospho-D-glycerate <=> Phosphoenolpyruvate. Reaction R00658 (eno), as in step 5 of reaction sequence 1.
10. Phosphoenolpyruvate => Pyruvate. Reaction R00200 (pykA_2), as in step 6 of reaction sequence 1.

## Further reactions
D-Fructose 1,6-bisphosphate => D-Fructose 6-phosphate. D-Fructose 1,6-bisphosphate + H2O <=> D-Fructose 6-phosphate + Orthophosphate (R00762, EC 3.1.3.11). Catalysed by fructose-1,6-bisphosphatase II / sedoheptulose-1,7-bisphosphatase: glpX (PRJBM_00971).
alpha-D-Glucose 6-phosphate <=> beta-D-Glucose 6-phosphate (R02739, EC 5.3.1.9). Catalysed by glucose-6-phosphate isomerase: pgi.
alpha-D-Glucose 6-phosphate <=> beta-D-Fructose 6-phosphate (R02740, EC 5.3.1.9). Catalysed by glucose-6-phosphate isomerase: pgi.
Pyruvate <=> Phosphoenolpyruvate. ATP + Pyruvate + Orthophosphate <=> AMP + Phosphoenolpyruvate + Diphosphate (R00206, EC 2.7.9.1). Catalysed by pyruvate, orthophosphate dikinase: ppdK (PRJBM_00463).
Acetate => Acetyl-CoA. ATP + Acetate + CoA <=> AMP + Diphosphate + Acetyl-CoA (R00235, EC 6.2.1.1). Catalysed by acetyl-CoA synthetase: acs (PRJBM_01525).
Acetaldehyde <=> Acetate. Acetaldehyde + NAD+ + H2O <=> Acetate + NADH + H+ (R00710, EC 1.2.1.3). Catalysed by aldehyde dehydrogenase (NAD+): aldA (PRJBM_00388).
D-Glucose 1-phosphate <=> alpha-D-Glucose 6-phosphate (R00959, EC 5.4.2.2). Catalysed by phosphoglucomutase: pgm (PRJBM_01340).

Name of this pathway: Glycolysis / Gluconeogenesis - Bartonella henselae BM1374163
KEGG pathway bhn00010
Class: Metabolism > Carbohydrate metabolism

Glycolysis is the process of converting glucose into pyruvate and generating small amounts of ATP (energy) and NADH (reducing power). It is a central pathway that produces important precursor metabolites: six-carbon compounds of glucose-6P and fructose-6P and three-carbon compounds of glycerone-P, glyceraldehyde-3P, glycerate-3P, phosphoenolpyruvate, and pyruvate. Acetyl-CoA, another important precursor metabolite, is produced by oxidative decarboxylation of pyruvate. When the enzyme genes of this pathway are examined in completely sequenced genomes, the reaction steps of three-carbon compounds from glycerone-P to pyruvate form a conserved core module, which is found in almost all organisms and which sometimes contains operon structures in bacterial genomes. Gluconeogenesis is a synthesis pathway of glucose from noncarbohydrate precursors. It is essentially a reversal of glycolysis with minor variations of alternative paths.

## Modules complete in this genome
Glycolysis, core module involving three-carbon compounds (M00002)
Pyruvate oxidation, pyruvate => acetyl-CoA (M00307)
